phospholipid biosynthesis CL(15:0cyclo/15:0cyclo/19:0cycv8c/18:1(9Z)) (PW001092)

Organism: Escherichia coli K-12 MG1655
Source: ECMDB

Proteins
1-acyl-sn-glycerol-3-phosphate acyltransferase (plsC, b3018, P26647); Acyl carrier protein (acpP, b1094, P0A6A8); CDP-diacylglycerol--glycerol-3-phosphate 3-phosphatidyltransferase (pgsA, b1912, P0ABF8); CDP-diacylglycerol--serine O-phosphatidyltransferase (pssA, b2585, P23830); Cardiolipin synthase C (clsC, b1046, P75919); Glycerol-3-phosphate acyltransferase (plsB, b4041, P0A7A7); Glycerol-3-phosphate dehydrogenase [NAD(P)+] (gpsA, b3608, P0A6S7); Phosphatidate cytidylyltransferase (cdsA, b0175, P0ABG1); Phosphatidylglycerophosphatase A (pgpA, b0418, P18200); Phosphatidylglycerophosphatase B (pgpB, b1278, P0A924); Phosphatidylserine decarboxylase proenzyme (psd, b4160, P0A8K1)

Metabolites
CDP-DG(19:1(9Z)/18:1(9Z)); CL(15:0cyclo/15:0cyclo/19:0cycv8c/18:1(9Z)); Carbon dioxide; Coenzyme A; Cytidine monophosphate; Cytidine triphosphate; DG(19:1(9Z)/18:1(9Z)/0:0); Dihydroxyacetone phosphate; Ethanolamine; Glycerol 3-phosphate; Hydrogen ion; L-Serine; LPA(18:1(9Z)/0:0); NADP; NADPH; Octadecenoyl-CoA (N-C18:1CoA); PE(15:0/18:1(9Z)); PG(15:0/19:iso); PGP(16:1(9Z)/18:1(9Z)); PGP(18:1(9Z)/18:1(9Z)); PS(15:0/19:iso); PS(19:iso/18:1(9Z)); Phosphate; Pyrophosphate; Stearoyl-CoA; Water

Reactions of these enzymes among the pathway's metabolites
1. Dihydroxyacetone phosphate + Hydrogen Ion + NADPH => NADP + Glycerol 3-phosphate; enzyme: Glycerol-3-phosphate dehydrogenase [NAD(P)+] (gpsA)
2. DG(19:1(9Z)/18:1(9Z)/0:0) + Hydrogen Ion + Cytidine triphosphate => Pyrophosphate + CDP-DG(19:1(9Z)/18:1(9Z)); enzyme: Phosphatidate cytidylyltransferase (cdsA)
3. CDP-DG(19:1(9Z)/18:1(9Z)) + Glycerol 3-phosphate => Hydrogen Ion + Cytidine monophosphate + PGP(18:1(9Z)/18:1(9Z)); enzyme: CDP-diacylglycerol--glycerol-3-phosphate 3-phosphatidyltransferase (pgsA)